Pathway: Tryptophan metabolism - Pasteurella multocida 36950
KEGG pathway pmp00380
Organism: Pasteurella multocida 36950 (Prokaryotes > Bacteria > other Gammaproteobacteria > Pasteurella)
The steps and any description are KEGG's general ones. This genome's genes are matched to them by orthology.
Class: Metabolism > Amino acid metabolism

[Reactions]
L-Formylkynurenine => L-Kynurenine. L-Formylkynurenine + H2O <=> Formate + L-Kynurenine (R01959, EC 3.5.1.9). Catalysed by arylformamidase: Pmu_15930, Pmu_21390.
L-Tryptophan => Indole. L-Tryptophan + H2O <=> Indole + Pyruvate + Ammonia (R00673, EC 4.1.99.1). Catalysed by tryptophanase: tnaA (Pmu_16710).
3-Hydroxyanthranilate => Cinnavalininate. 2 3-Hydroxyanthranilate + 4 Oxygen <=> Cinnavalininate + 2 Superoxide + 2 Hydrogen peroxide + 2 H+ (R02670, EC 1.11.1.6). Catalysed by catalase: Pmu_12910.
Formylanthranilate => Anthranilate. Formylanthranilate + H2O <=> Formate + Anthranilate (R00988, EC 3.5.1.9). Catalysed by arylformamidase: Pmu_15930, Pmu_21390.
2-Oxoadipate => Glutaryl-CoA. 2-Oxoadipate + CoA + NAD+ <=> Glutaryl-CoA + CO2 + NADH + H+ (R01933, EC 1.2.1.-). Catalysed by dihydrolipoyl dehydrogenase: lpd (Pmu_09810); 2-oxoglutarate dehydrogenase E2 component (dihydrolipoamide succinyltransferase): sucB (Pmu_10280).
5-Hydroxy-N-formylkynurenine => 5-Hydroxykynurenine. 5-Hydroxy-N-formylkynurenine + H2O <=> 5-Hydroxykynurenine + Formate (R04911, EC 3.5.1.9). Catalysed by arylformamidase: Pmu_15930, Pmu_21390.
